AGORA2 Bacillus thuringiensis IBL 4222: Glycolysis/gluconeogenesis
Organism: Bacillus thuringiensis IBL 4222
33 reactions and 42 genes.

reaction | equation | compartment | EC | gene rule | PMID
6PHBG: 6-phospho-beta-glucosidase | H2O + Salicin 6-phosphate → 2-(Hydroxymethyl)phenol + D-Glucose 6-phosphate | cytosol | 3.2.1.86 | BTHUR0014_RS24185 | -
G6PI: alpha-D-Glucose 6-phosphate ketol-isomerase | D-Glucose 6-phosphate ⇌ beta-D-glucose 6-phosphate | cytosol | 5.3.1.9 | BTHUR0014_RS22815 | -
G6PI3: beta-D-Glucose 6-phosphate ketol-isomerase | beta-D-glucose 6-phosphate ⇌ D-Fructose 6-phosphate | cytosol | 5.3.1.9 | BTHUR0014_RS22815 | -
PFK: Phosphofructokinase | ATP + D-Fructose 6-phosphate → ADP + D-Fructose 1,6-bisphosphate + H+ | cytosol | 2.7.1.11 | 527020.3.1862_22.peg | -
FBA: Fructose-Bisphosphate Aldolase | D-Fructose 1,6-bisphosphate ⇌ Dihydroxyacetone phosphate + Glyceraldehyde 3-phosphate | cytosol | 4.1.2.13 | 527020.3.2605_5.peg | -
TPI: Triose-Phosphate Isomerase | Dihydroxyacetone phosphate ⇌ Glyceraldehyde 3-phosphate | cytosol | 5.3.1.1 | 527020.3.2404_45.peg | -
D_GLY3PRi: glyceraldehyde-3-phosphate dehydrogenase (NADP+) irreversible | Glyceraldehyde 3-phosphate + H2O + NADP+ → 3-Phospho-D-glycerate + 2 H+ + NADPH | cytosol | - | BTHUR0014_RS04020 | -
PGK: Phosphoglycerate Kinase | 3-Phospho-D-glycerate + ATP ⇌ 3-Phospho-D-glyceroyl phosphate + ADP | cytosol | 2.7.2.3 | 527020.3.2403_30.peg | -
GAPD: Glyceraldehyde-3-Phosphate Dehydrogenase | Glyceraldehyde 3-phosphate + NAD+ + phosphate ⇌ 3-Phospho-D-glyceroyl phosphate + H+ + NADH | cytosol | 1.2.1.12, 1.2.1.59 | 527020.3.2402_11.peg | -
GAPD_NADP: D-Glyceraldehyde-3-phosphate:NADP+ oxidoreductase(phosphorylating) | Glyceraldehyde 3-phosphate + NADP+ + phosphate ⇌ 3-Phospho-D-glyceroyl phosphate + H+ + NADPH | cytosol | 1.2.1.13, 1.2.1.59 | 527020.3.1878_15.peg or 527020.3.4257_12.peg | -
PGM: Phosphoglycerate Mutase | D-Glycerate 2-phosphate ⇌ 3-Phospho-D-glycerate | cytosol | 5.4.2.1, 5.4.2.11, 5.4.2.12 | 527020.3.2405_34.peg or 527020.3.6450_33.peg | -
FBP: Fructose-Bisphosphatase | D-Fructose 1,6-bisphosphate + H2O → D-Fructose 6-phosphate + phosphate | cytosol | 3.1.3.11 | 527020.3.2289_10.peg or 527020.3.2607_10.peg | -
PGI: Glucose-6-Phosphate Isomerase | D-Glucose 6-phosphate ⇌ D-Fructose 6-phosphate | cytosol | 5.3.1.9 | 527020.3.2197_27.peg | -
6PHBG2: Salicin 6 phosphate glucohydrolase | H2O + Salicin 6-phosphate → 2-(Hydroxymethyl)phenol + beta-D-glucose 6-phosphate | cytosol | 3.2.1.86 | BTHUR0014_RS24185 | -
AB6PGH: Arbutin 6-phosphate glucohydrolase | Arbutin 6-phosphate + H2O → D-Glucose 6-phosphate + Hydroquinone | cytosol | 3.2.1.86 | BTHUR0014_RS24185 | -
AB6PGH2: Arbutin 6-phosphate glucohydrolase | Arbutin 6-phosphate + H2O → beta-D-glucose 6-phosphate + Hydroquinone | cytosol | 3.2.1.86 | BTHUR0014_RS24185 | -
ALCD2x: alcohol dehydrogenase (ethanol) | Ethanol + NAD+ ⇌ Acetaldehyde + H+ + NADH | cytosol | 1.1.1.1, 1.1.1.71 | BTHUR0014_RS10400 or BTHUR0014_RS32815 or BTHUR0014_RS20135 or BTHUR0014_RS33770 | -
ALDD2x: Aldehyde Dehydrogenase (Acetaldehyde, NAD) | Acetaldehyde + H2O + NAD+ → Acetate + 2 H+ + NADH | cytosol | 1.2.1.3, 1.2.1.5 | BTHUR0014_RS16025 or BTHUR0014_RS06065 | -
ACS: Acetyl Coenzyme A Synthetase | Acetate + ATP + CoA → Acetyl-CoA + AMP + Diphosphate | cytosol | 6.2.1.1 | BTHUR0014_RS21645 | -
PDHbr: pyruvate dehydrogenase (dihydrolipoamide) reversible | S-Acetyldihydrolipoamide + CoA ⇌ Acetyl-CoA + dihydrolipoamide | cytosol | 2.3.1.12 | BTHUR0014_RS17940 or BTHUR0014_RS12515 | -
PDHc: pyruvate dehydrogenase (dihydrolipoamide dehydrogenase) | dihydrolipoamide + NAD+ → H+ + lipoamide + NADH | cytosol | 1.8.1.4 | BTHUR0014_RS19205 or (BTHUR0014_RS17945 or BTHUR0014_RS25570) or BTHUR0014_RS12520 | -
THMPPC: Thiamin diphosphate carboxylase | Acetaldehyde + Thiamine diphosphate ⇌ Hydroxy ethyl Thiamin diphosphate | cytosol | - | BTHUR0014_RS11395 | -
ALDD8x: aldehyde dehydrogenase D glyceraldehyde NAD | D-Glyceraldehyde + H2O + NAD+ → D-glycerate + 2 H+ + NADH | cytosol | - | BTHUR0014_RS16025 or BTHUR0014_RS06065 | -
BGLA1: 6-phospho-beta-glucosidase | 6-Phospho-beta-D-glucosyl-(1,4)-D-glucose + H2O → D-Glucose 6-phosphate + D-glucose | cytosol | 3.2.1.86 | BTHUR0014_RS24185 | -
HEX1: Hexokinase (D-Glucose:ATP) | ATP + D-glucose → ADP + D-Glucose 6-phosphate + H+ | cytosol | 2.7.1.1, 2.7.1.2 | BTHUR0014_RS19710 | -
ENO: Enolase | D-Glycerate 2-phosphate ⇌ H2O + Phosphoenolpyruvate | cytosol | 4.2.1.11 | 527020.3.2406_3.peg | -
PYK: Pyruvate Kinase | ADP + H+ + Phosphoenolpyruvate → ATP + Pyruvate | cytosol | 2.7.1.40 | 527020.3.1863_36.peg or 527020.3.378_36.peg | -
LDH_L: L-Lactate Dehydrogenase | L-lactate + NAD+ ⇌ H+ + NADH + Pyruvate | cytosol | 1.1.1.27 | BTHUR0014_RS23345 or BTHUR0014_RS22220 or BTHUR0014_RS32735 or BTHUR0014_RS08850 | -
PPS: phosphoenolpyruvate synthase | ATP + H2O + Pyruvate → AMP + 2 H+ + Phosphoenolpyruvate + phosphate | cytosol | 2.7.9.2 | BTHUR0014_RS13960 | -
FRUK: fructose-1-phosphate kinase | ATP + D-Fructose 1-phosphate → ADP + D-Fructose 1,6-bisphosphate + H+ | cytosol | 2.7.1.56 | BTHUR0014_RS16945 and unknown gene | -
GLGC: glucose-1-phosphate adenylyltransferase | ATP + D-Glucose 1-phosphate + H+ → ADP alpha-D-glucoside(2-) + Diphosphate | cytosol | 2.7.7.27 | BTHUR0014_RS22235 and BTHUR0014_RS22240 | -
HEXb: ATPD-glucose 6-phosphotransferase | ATP + beta D-glucose → ADP + beta-D-glucose 6-phosphate + H+ | cytosol | 2.7.1.1 | BTHUR0014_RS19710 | -
PFK_2: Phosphofructokinase | ATP + D-Tagatose 6-phosphate → ADP + H+ + D-Tagatose 1,6-biphosphate | cytosol | 2.7.1.11 | (unknown gene and BTHUR0014_RS16945) or BTHUR0014_RS21330 | -